FATTY ACID METABOLISM in an organism or community that the file does not name (part 7 of 7)
Subsystem of reduced_model_CF_ZeLa_P6_Bio144 (LewisLabUCSD/iCHO3K), a genome-scale metabolic model of an organism or community that the file does not name. It holds 1295 reactions and 131 genes.

reaction | equation | compartment | EC | gene rule | PMID
3HDH241n9p: 3-hydroxyacyl-CoA dehydrogenase (n-9,C24:1) | NAD+ + (3R,15Z)-3-hydroxytetracosenoyl-CoA(4-) → H+ + NADH + 3-oxo-docosa-7,10,13,16-all-cis-tetraenoyl-coa | peroxisome | - | Hsd17b4 or Ehhadh | -
ACACT241n9p: acetyl-CoA C-acyltransferase (n-9,C24:1) | CoA + 3-oxo-docosa-7,10,13,16-all-cis-tetraenoyl-coa → acetyl-coa + Docosenoyl-CoA | peroxisome | - | LOC100754813 or LOC100753943 | -
HMR_3356: Acyl Coenzyme A Oxidase | o2 + 13z-eicosenoyl coenzyme a → hydrogen peroxide + trans,cis-2,13-eicosadienoyl coenzyme a | peroxisome | - | Acox3 or Acox1 | -
HMR_3357: Enoyl Coenzyme A Hydratase | h2o + trans,cis-2,13-eicosadienoyl coenzyme a → 3(s)-hydroxy-13-cis-eicosenoyl coenzyme a | peroxisome | - | Ehhadh | -
HMR_3358: 3-Hydroxyacyl Coenzyme A Dehydrogenase | NAD+ + 3(s)-hydroxy-13-cis-eicosenoyl coenzyme a → H+ + NADH + (13Z)-3-oxoicosenoyl-CoA(4-) | peroxisome | - | Hsd17b4 or Ehhadh | -
HMR_3359: Acetyl Coenzyme A C-Acyltransferase | CoA + (13Z)-3-oxoicosenoyl-CoA(4-) → acetyl-coa + cis-vaccenoyl CoA | peroxisome | - | LOC100754813 | -
HMR_3398: Enoyl Coenzyme A Hydratase | 6 h2o + 6 CoA + 6 NAD+ + 5 FAD + 9e-tetradecenoyl coenzyme a → 7 acetyl-coa + 6 H+ + 6 NADH + 5 FADH2 | mitochondrion | - | Hsd17b10 or Acadvl or Acadl or Acadm or Echs1 or Hadhb or Acaa2 or Acad9 | -
HMR_3406: Enoyl Coenzyme A Hydratase | 8 h2o + 8 CoA + 8 NAD+ + 7 FAD + 13z-octadecenoyl coenzyme a → 9 acetyl-coa + 8 H+ + 8 NADH + 7 FADH2 | mitochondrion | - | Hsd17b10 or Acadvl or Acadl or Acadm or Echs1 or Hadhb or Acaa2 or Acad9 | -
HMR_3407: Enoyl Coenzyme A Hydratase | 8 h2o + 8 CoA + 8 NAD+ + 7 FAD + 9e-octadecenoic acid → 9 acetyl-coa + 8 H+ + 8 NADH + 7 FADH2 | mitochondrion | - | Hsd17b10 or Acadvl or Acadl or Acadm or Echs1 or Hadhb or Acaa2 or Acad9 | -
HMR_3408: Enoyl Coenzyme A Hydratase | 8 h2o + 8 CoA + 8 NAD+ + 7 FAD + (7Z)-octadecenoyl-CoA → 9 acetyl-coa + 8 H+ + 8 NADH + 7 FADH2 | mitochondrion | - | Hsd17b10 or Acadvl or Acadl or Acadm or Echs1 or Hadhb or Acaa2 or Acad9 | -
HMR_3411: Enoyl Coenzyme A Hydratase | 9 h2o + 9 CoA + 9 NAD+ + 8 FAD + 9z-eicosenoyl coenzyme a → 10 acetyl-coa + 9 H+ + 9 NADH + 8 FADH2 | mitochondrion | - | Hsd17b10 or Acadvl or Acadl or Acadm or Echs1 or Hadhb or Acaa2 or Acad9 | -
HMR_3413: Enoyl Coenzyme A Hydratase | 9 h2o + 9 CoA + 9 NAD+ + 7 FAD + 8z,11z-eicosadienoyl coenzyme a → 10 acetyl-coa + 9 H+ + 9 NADH + 7 FADH2 | mitochondrion | - | Hsd17b10 or Acadvl or Acadl or Acadm or Echs1 or Hadhb or Acaa2 or Acad9 | -
HMR_3414: Enoyl Coenzyme A Hydratase | 9 h2o + 9 CoA + 9 NAD+ + 6 FAD + 5z,8z,11z-eicosatrienoyl coenzyme a → 10 acetyl-coa + 9 H+ + 9 NADH + 6 FADH2 | mitochondrion | - | Hsd17b10 or Acadvl or Acadl or Acadm or Echs1 or Hadhb or Acaa2 or Acad9 | -
HMR_3416: Enoyl Coenzyme A Hydratase | 10 h2o + 10 CoA + 10 NAD+ + 9 FAD + 11z-docosenoyl coenzyme a → 11 acetyl-coa + 10 H+ + 10 NADH + 9 FADH2 | mitochondrion | - | Hsd17b10 or Acadvl or Acadl or Acadm or Echs1 or Hadhb or Acaa2 or Acad9 | -
HMR_3423: Enoyl Coenzyme A Hydratase | 9 h2o + 9 CoA + 9 NAD+ + 7 FAD + (11z,14z)-icosadienoyl coenzyme a → 10 acetyl-coa + 9 H+ + 9 NADH + 7 FADH2 | mitochondrion | - | Hsd17b10 or Acadvl or Acadl or Acadm or Echs1 or Hadhb or Acaa2 or Acad9 | -
HMR_3424: Enoyl Coenzyme A Hydratase | 10 h2o + 10 CoA + 10 NAD+ + 8 FAD + 13z,16z-docosadienoyl coenzyme a → 11 acetyl-coa + 10 H+ + 10 NADH + 8 FADH2 | mitochondrion | - | Hsd17b10 or Acadvl or Acadl or Acadm or Echs1 or Hadhb or Acaa2 or Acad9 | -
HMR_3425: Enoyl Coenzyme A Hydratase | 10 h2o + 10 CoA + 10 NAD+ + 7 FAD + 10z,13z,16z-docosatrienoyl coenzyme a → 11 acetyl-coa + 10 H+ + 10 NADH + 7 FADH2 | mitochondrion | - | Hsd17b10 or Acadvl or Acadl or Acadm or Echs1 or Hadhb or Acaa2 or Acad9 | -
HMR_3431: Enoyl Coenzyme A Hydratase | 9 h2o + 9 CoA + 9 NAD+ + 6 FAD + 11z,14z,17z-eicosatrienoyl coenzyme a → 10 acetyl-coa + 9 H+ + 9 NADH + 6 FADH2 | mitochondrion | - | Hsd17b10 or Acadvl or Acadl or Acadm or Echs1 or Hadhb or Acaa2 or Acad9 | -
HMR_3432: Enoyl Coenzyme A Hydratase | 10 h2o + 10 CoA + 10 NAD+ + 7 FAD + 13z,16z,19z-docosatrienoyl coenzyme a → 11 acetyl-coa + 10 H+ + 10 NADH + 7 FADH2 | mitochondrion | - | Hsd17b10 or Acadvl or Acadl or Acadm or Echs1 or Hadhb or Acaa2 or Acad9 | -
HMR_3433: Enoyl Coenzyme A Hydratase | 10 h2o + 10 CoA + 10 NAD+ + 6 FAD + 10z,13z,16z,19z-docosatetraenoyl coenzyme a → 11 acetyl-coa + 10 H+ + 10 NADH + 6 FADH2 | mitochondrion | - | Hsd17b10 or Acadvl or Acadl or Acadm or Echs1 or Hadhb or Acaa2 or Acad9 | -
LPS2e: lipase, extracellular | h2o + Diacylglycerol → H+ + rtotal c + monoacylglycerol 2 | extracellular space | - | Lipe | -
LPS3e: Acylglycerol Lipase, extracellular | h2o + monoacylglycerol 2 → H+ + glycerol + r total 2 position | extracellular space | - | Lipe | -
OCDCEAOCDE9ECOA_r: EC:6.2.1.3 | CoA + atp c10h12n5o13p3 + octadecenoate (n-c18:1) → amp c10h12n5o7p + diphosphate + 9-octadecenoyl-coa; cis-9-octadecenoyl-coa | endoplasmic reticulum | - | LOC100773414 or Slc27a6 or Slc27a3 or Slc27a4 or Acsl1 or Slc27a2 or Acsl3 | -
FAE201: fatty-acyl-CoA elongase (n-C20:1CoA) | H+ + 9-octadecenoyl-coa; cis-9-octadecenoyl-coa + malonyl-coa → co2 + CoA + (11Z)-3-oxoicosa-11-enoyl-CoA | endoplasmic reticulum | - | Elovl5 or LOC100763438 | -
RE3227R: Hydroxysteroid 17-Beta Dehydrogenase 2 (n-C20:1CoA) | H+ + NADPH + (11Z)-3-oxoicosa-11-enoyl-CoA ⇌ NADP+ + 3(s)-hydroxy-11-cis-eicosenoyl-coa | endoplasmic reticulum | - | - | -
RE3228R: Hydroxy-Acyl-CoA Dehydrogenase (n-C20:1CoA) | 3(s)-hydroxy-11-cis-eicosenoyl-coa ⇌ h2o + trans,cis-2,11-eicosadienoyl-coa | endoplasmic reticulum | - | Ehhadh | -
TECR201: Trans-2,3-Enoyl-CoA Reductase (n-C20:1CoA) | H+ + NADPH + trans,cis-2,11-eicosadienoyl-coa ⇌ NADP+ + cis-13-eicosenoyl-coa | endoplasmic reticulum | - | Tecr or Tecrl | -
FAE221: fatty-acyl-CoA elongase (n-C22:1CoA) | H+ + malonyl-coa + cis-13-eicosenoyl-coa → co2 + CoA + 3-oxo-13cis-docosenoyl-coa | endoplasmic reticulum | - | Elovl1 or Elovl7 or Elovl5 or Elovl4 or Elovl3 or Elovl2 or LOC100763438 | -
PCRNtm: transport into the mitochondria from cytosol (carnitine) | propionyl-carnitine [cytosol] → propionyl-carnitine [mitochondrion] | several | - | Slc25a20 | -
CSNAT2m: carnitine O-aceyltransferase, mitochondrial | CoA + propionyl-carnitine → propanoyl-coa + l-carnitine | mitochondrion | - | Crat | -
RE0578M: RE0578 | h2o + docosanoyl coenzyme a ⇌ CoA + H+ + behenate, docosanoate | mitochondrion | - | LOC100772859 or Acot7 | -
RE2624M: Alpha-Methylacyl Coenzyme A Racemase | 25(s)-trihydroxycoprostanoyl coenzyme a ⇌ (25r)-3alpha,7alpha,12alpha-trihydroxy-5beta-cholestan-26-oyl coenzyme a | mitochondrion | - | LOC100758278 | -
RE2624X: Alpha-Methylacyl Coenzyme A Racemase | 25(s)-trihydroxycoprostanoyl coenzyme a ⇌ 3alpha,7alpha,12alpha-trihydroxy-5beta-cholestanoyl-coa | peroxisome | - | LOC100758278 | -
RE2986X: 3-hydroxyacyl-CoA dehydratase (n-6,C20:3) | h2o + (2E,8Z,11Z,14Z)-icosatetraenoyl-CoA(4-) ⇌ 3(s)-hydroxy-dihomo-gama-linolenoyl coenzyme a | peroxisome | - | Ehhadh | -
RE2987X: 3-hydroxyacyl-CoA dehydrogenase (n-6,C20:3) | NAD+ + 3(s)-hydroxy-dihomo-gama-linolenoyl coenzyme a → H+ + NADH + 3-oxo-dihomo-gama-linolenoyl-coa | peroxisome | - | Hsd17b4 or Ehhadh | -
RE2988X: acetyl-CoA C-acyltransferase (n-6,C20:3) | CoA + 3-oxo-dihomo-gama-linolenoyl-coa → acetyl-coa + gamma-linolenoyl-coa | peroxisome | - | LOC100754813 or LOC100753943 or Scp2 | -
ACOAD183n6p: acyl-CoA oxidase (n-6,C18:3) | o2 + gamma-linolenoyl-coa → hydrogen peroxide + (2Z,6Z,9Z,12Z)-octadecatetraenoyl-CoA | peroxisome | - | Acox1 | -
ACOATE1831p: peroxisomal acyl-CoA thioesterase (C18:31) | h2o + gamma-linolenoyl-coa → H+ + CoA + gamma-linolenate | peroxisome | - | Them5 or LOC100773433 | -
FACOAL1831x: fatty-acid--CoA ligase (n-C18:31) | CoA + atp c10h12n5o13p3 + gamma-linolenate → diphosphate + amp c10h12n5o7p + gamma-linolenoyl-coa | peroxisome | - | Acsl1 or Acsl3 or Acsl4 or Acsl5 or Acsl6 or Acsbg1 or Acsbg2 or LOC100773414 | -
RE3004M: Enoyl Coenzyme A Hydratase | h2o + trans-2-cis-8-tetradecadienoyl coenzyme a ⇌ (3s)-3-hydroxy-cis-8-tetradecenoyl coenzyme a | mitochondrion | - | Echs1 or Hadha or Ehhadh | -
RE3005M: 3-Hydroxyacyl Coenzyme A Dehydrogenase | NAD+ + (3s)-3-hydroxy-cis-8-tetradecenoyl coenzyme a ⇌ H+ + NADH + 3-oxo-cis-8-tetradecenoyl coenzyme a | mitochondrion | - | Hadha or Ehhadh or Hadh or Hsd17b10 or Hadhb | -
RE3114R: Long-Chain-Fatty-Acid- Coenzyme A Ligase | CoA + atp c10h12n5o13p3 + alpha-linolenic acid, c18:3, n-3 ⇌ amp c10h12n5o7p + diphosphate + (9Z,12Z,15Z-Octadecatrienoyl) coenzyme A | endoplasmic reticulum | - | Slc27a2 or Acsl3 | -
RE3247M: Acyl Coenzyme A Oxidase | o2 + 25(s)-trihydroxycoprostanoyl coenzyme a → hydrogen peroxide + 3alpha,7alpha,12alpha-trihydroxy-5beta-cholest-24-enoyl coenzyme a | mitochondrion | - | Acox1 | -
RE3247X: Acyl Coenzyme A Oxidase | o2 + 25(s)-trihydroxycoprostanoyl coenzyme a → hydrogen peroxide + 3alpha,7alpha,12alpha-trihydroxy-5beta-cholest-24-enoyl-coa | peroxisome | - | Acox3 or Acox1 | -
r0311: Palmitate:CoA ligase (AMP-forming) Fatty acid metabolism EC:6.2.1.3 | CoA + atp c10h12n5o13p3 + hexadecanoate (n-c16:0) → amp c10h12n5o7p + diphosphate + palmitoyl-coa (n-c16:0coa) | endoplasmic reticulum | 6.2.1.3 | Acsl4 or Acsl3 or Acsbg2 or Slc27a2 or Acsl1 or Acsl6 or Acsl5 | -
RE0580R: fatty-acyl-CoA elongase (n-C18:0CoA) | H+ + palmitoyl-coa (n-c16:0coa) + malonyl-coa → co2 + CoA + 3-oxooctadecanoyl-coa(4-) | endoplasmic reticulum | 2.3.1.199 | Elovl1 or Elovl7 or Elovl3 or Elovl4 | -
RE0581R: Hydroxysteroid 17-Beta Dehydrogenase 2 (n-C18:0CoA) | H+ + NADPH + 3-oxooctadecanoyl-coa(4-) ⇌ NADP+ + 3-hydroxyoctadecanoyl-coa(4-) | endoplasmic reticulum | 1.1.1.211, 1.1.1.330 | Hsd17b2 or Hsd17b12 | -
HACD180: Hydroxy-Acyl-CoA Dehydrogenase (n-C18:0CoA) | 3-hydroxyoctadecanoyl-coa(4-) ⇌ h2o + trans-octadec-2-enoyl-coa | endoplasmic reticulum | - | Hacd2 or Hacd1 | -
r0636: Octanoyl-CoA:L-carnitine O-octanoyltransferase EC:2.3.1.137 | CoA + octanoyl carnitine → l-carnitine + octanoyl-coa (n-c8:0coa) | mitochondrion | - | Crat or Cpt2 | -
r0641: (5-Glutamyl)-peptide:amino-acid 5-glutamyltransferase Arachidonic acid metabolism EC:2.3.2.2 | h2o + leukotriene c4 er ⇌ l-glutamate(1-) + leukotriene d4 er | cytosol | 3.4.19.14 | Ggt5 or Ggt1 | -
r0726: 3-hydroxyacyl-CoA dehydrogenase (n-C10:0) | NAD+ + (s)-3-hydroxydecanoyl-coa → H+ + NADH + 3-oxodecanoyl-coa | mitochondrion | - | Hadha or Ehhadh or Hadh or Hsd17b10 or Hadhb | -
ACACT100m: acetyl-CoA C-acyltransferase (n-C10:0) | CoA + 3-oxodecanoyl-coa → acetyl-coa + octanoyl-coa (n-c8:0coa) | mitochondrion | - | Acaa2 or Hadhb or Scp2 | -
r1251: EC:6.2.1.3 | CoA + atp c10h12n5o13p3 + hexadecenoate (n-c16:1) → amp c10h12n5o7p + diphosphate + trans-hexadec-2-enoyl-coa | endoplasmic reticulum | - | Acsl4 or Acsl3 or Acsbg2 or Slc27a2 or Acsl1 or Acsl6 or Acsl5 | -
r1253: Long-Chain-Fatty-Acid---Coa Ligase | 8 H+ + CoA + stearidonic acid c18:4, n-3 + atp c10h12n5o13p3 → amp c10h12n5o7p + diphosphate + stearoyl-coa (n-c18:0coa) | endoplasmic reticulum | - | Slc27a1 or Slc27a4 or Acsl4 or Acsl3 or Acsbg2 or Slc27a2 or Acsl1 or Acsl6 or Acsl5 or Acsbg1 or Slc27a3 | -
r1255: EC:6.2.1.3 | CoA + atp c10h12n5o13p3 + octadecenoate (n-c18:1) → amp c10h12n5o7p + diphosphate + octadecenoyl-coa (n-c18:1coa) | endoplasmic reticulum | - | Acsl4 or Acsl3 or Acsbg2 or Slc27a2 or Acsl1 or Acsl6 or Acsl5 | -
RE3224R: RE3224 | H+ + octadecenoyl-coa (n-c18:1coa) + malonyl-coa → co2 + CoA + (11Z)-3-oxoicosa-11-enoyl-CoA | endoplasmic reticulum | - | LOC100763438 or Elovl5 | -
r1257: EC:6.2.1.3 | CoA + atp c10h12n5o13p3 + Linoleic Acid → amp c10h12n5o7p + diphosphate + linoleic coenzyme a | endoplasmic reticulum | 6.2.1.3 | Acsl4 or Acsl3 or Acsbg2 or Slc27a2 or Acsl1 or Acsl6 or Acsl5 | -
RE3161R | H+ + linoleic coenzyme a + malonyl-coa → co2 + CoA + 3-oxoeicosa-cis,cis-11,14-dienoyl coenzyme a | endoplasmic reticulum | - | Elovl1 or Elovl2 or Elovl3 or Elovl4 or Elovl5 or LOC100763438 or Elovl7 | -
RE3162R | H+ + NADPH + 3-oxoeicosa-cis,cis-11,14-dienoyl coenzyme a ⇌ NADP+ + (3s)-hydroxy-eicosa-cis,cis-11,14-dienoyl coenzyme a | endoplasmic reticulum | - | Tecr | -
RE3163R | (3s)-hydroxy-eicosa-cis,cis-11,14-dienoyl coenzyme a ⇌ h2o + trans,cis,cis-2,11,14-eicosatrienoyl coenzyme a | endoplasmic reticulum | - | Ehhadh | -
r0438: linoleoyl-CoA:L-carnitine O-linoleoyltransferase | l-carnitine + linoleic coenzyme a ⇌ CoA + linoleyl carnitine | endoplasmic reticulum | - | Cpt1a and Cpt2 | -
r1259: EC:6.2.1.3 | CoA + atp c10h12n5o13p3 + alpha-linolenic acid, c18:3, n-3 → amp c10h12n5o7p + diphosphate + gamma-linolenoyl-coa | endoplasmic reticulum | - | Acsl4 or Acsl3 or Acsbg2 or Slc27a2 or Acsl1 or Acsl6 or Acsl5 | -
FAE2031: fatty-acyl-CoA elongase (n-C20:31CoA) | H+ + gamma-linolenoyl-coa + malonyl-coa → co2 + CoA + 3-oxo-dihomo-gama-linolenoyl-coa | endoplasmic reticulum | - | Elovl7 or Elovl5 | -
HSD2031: Hydroxysteroid 17-Beta Dehydrogenase 2 (n-C20:31CoA) | H+ + NADPH + 3-oxo-dihomo-gama-linolenoyl-coa ⇌ NADP+ + 3(s)-hydroxy-dihomo-gama-linolenoyl coenzyme a | endoplasmic reticulum | - | Hsd17b12 | -
HACD2031: Hydroxy-Acyl-CoA Dehydrogenase (n-C20:31CoA) | 3(s)-hydroxy-dihomo-gama-linolenoyl coenzyme a ⇌ h2o + (2E,8Z,11Z,14Z)-icosatetraenoyl-CoA(4-) | endoplasmic reticulum | - | Hacd3 or Hacd2 or Hacd1 or Hacd4 | -
r1260: EC:6.2.1.3 | CoA + atp c10h12n5o13p3 + gamma-linolenic acid → amp c10h12n5o7p + diphosphate + gamma-linolenoyl-coa | endoplasmic reticulum | - | Acsl4 or Acsl3 or Acsbg2 or Slc27a2 or Acsl1 or Acsl6 or Acsl5 | -
r1262: EC:6.2.1.3 | CoA + atp c10h12n5o13p3 + arachidonic acid → amp c10h12n5o7p + diphosphate + c20:4-coa | endoplasmic reticulum | 6.2.1.15 | Acsl4 or Acsl3 or Acsbg2 or Slc27a2 or Acsl1 or Acsl6 or Acsl5 | -
r1487: EC:6.2.1.3 | CoA + atp c10h12n5o13p3 + hexadecenoate (n-c16:1) → amp c10h12n5o7p + diphosphate + hexadec-2-enoyl-CoA | endoplasmic reticulum | - | Acsl4 or Acsl3 or Acsbg2 or Slc27a2 or Acsl1 or Acsl6 or Acsl5 | -
RE3241R: fatty-acyl-CoA elongase (n-C18:1CoA) | H+ + hexadec-2-enoyl-CoA + malonyl-coa → co2 + CoA + 3-oxo-(9Z)-octadecenoyl-CoA | endoplasmic reticulum | - | LOC100763438 or Elovl5 | -
RE3242R: Hydroxysteroid 17-Beta Dehydrogenase 2 (n-C18:1CoA) | H+ + NADPH + 3-oxo-(9Z)-octadecenoyl-CoA ⇌ NADP+ + (S)-3-hyroxy-(9Z)-octadecenoyl-CoA | endoplasmic reticulum | - | - | -
RE3243R: Hydroxy-Acyl-CoA Dehydrogenase (n-C18:1CoA) | (S)-3-hyroxy-(9Z)-octadecenoyl-CoA ⇌ h2o + (2E,9Z)-octadecadienoyl-CoA(4-) | endoplasmic reticulum | - | Ehhadh | -
r0430: Malonoyl-CoA:L-carnitine O-malonoyltransferase | H+ + l-carnitine + malonyl-coa ⇌ CoA + Malonylcarnitine | endoplasmic reticulum | - | Cpt1a or Cpt2 | -
r0432: Malonoyl-CoA:L-carnitine O-malonoyltransferase | CoA + Malonylcarnitine → H+ + l-carnitine + malonyl coa c24h33n7o19p3s | mitochondrion | - | Crat or Cpt2 | -
MCDm: Malonyl-CoA Decarboxylase, mitochondrial | H+ + malonyl coa c24h33n7o19p3s → acetyl-coa + co2 | mitochondrion | 4.1.1.9 | Mlycd | -
r0433: Malonoyl-CoA:L-carnitine O-malonoyltransferase | CoA + Malonylcarnitine → H+ + l-carnitine + malonyl coa c24h33n7o19p3s | peroxisome | - | Crat or Crot | -
CSNAT2x: carnitine dimethyl nonanoyl transferase, revsible, peroxisomal | l-carnitine + 4,8 dimethylnonanoyl-coa ⇌ CoA + 4,8 dimethylnonanoyl carnitine | peroxisome | - | Crat or Crot | -
CSNAT3x: carnitine O-aceyltransferase, peroxisomal | l-carnitine + propanoyl-coa ⇌ CoA + propionyl-carnitine | peroxisome | - | Crat | -
r0440: linoleoyl-CoA:L-carnitine O-linoleoyltransferase | l-carnitine + linoleic coenzyme a → CoA + linoleyl carnitine | peroxisome | - | Cpt1a and Cpt2 | -
MCDp: Malonyl-CoA Decarboxylase peroxisomal | H+ + malonyl coa c24h33n7o19p3s → acetyl-coa + co2 | peroxisome | 4.1.1.9 | Mlycd | -
GLUTCOAm: mitochondrial acyl-CoA thioesterase (C18:4) | h2o + glutaryl coenzyme a → CoA + H+ + glutarate | mitochondrion | - | Acot9 or Acot13 or Them4 | -
3HADPRISTp: 3-hydroxyacyl-CoA dehydratase (pristanoyl-CoA) | h2o + trans-2,3-dehydropristanoyl coenzyme a ⇌ 3(r)-hydroxy-pristanoyl-coa | peroxisome | - | Hsd17b4 or Ehhadh | -
3HDHPRISTp: 3-hydroxyacyl-CoA dehydrogenase (pristanoyl-CoA) | NAD+ + 3(r)-hydroxy-pristanoyl-coa → H+ + NADH + 3-ketopristanoyl-coa | peroxisome | - | Hsd17b4 or Ehhadh | -
PCACTPRISTp: propanoyl-CoA C-acyltransferase (pristanoyl-CoA) | CoA + 3-ketopristanoyl-coa → propanoyl-coa + 4,8,12-Trimethyltridecanoyl-CoA | peroxisome | - | Scp2 or Scp2d1 | -
AMACRTMTDp: alpha-Methylacyl-CoA racemase (trimethyltridecanoyl-CoA) | 4,8,12-Trimethyltridecanoyl-CoA ⇌ (4s,8r,12r)-trimethyl tridecanoyl-coa | peroxisome | - | LOC100758278 | -
ACOADTMTDp: acyl-CoA oxidase (trimethyltridecanoyl-CoA) | o2 + (4s,8r,12r)-trimethyl tridecanoyl-coa → hydrogen peroxide + (4r,8r,12r)-trimethyl-2e-tridecenoyl coenzyme a | peroxisome | - | Acox3 | -
3HADTMTDp: 3-hydroxyacyl-CoA dehydratase (trimethyltridecanoyl-CoA) | h2o + (4r,8r,12r)-trimethyl-2e-tridecenoyl coenzyme a ⇌ 3(r)-hydroxy-(4r,8r,12r)-trimethyl-tridecanoyl coenzyme a | peroxisome | - | Hsd17b4 or Ehhadh | -
3HDHTMTDp: 3-hydroxyacyl-CoA dehydrogenase (trimethyltridecanoyl-CoA) | NAD+ + 3(r)-hydroxy-(4r,8r,12r)-trimethyl-tridecanoyl coenzyme a → H+ + NADH + 3-oxo-(4r,8r,12r)-trimethyl-tridecanoyl coenzyme a | peroxisome | - | Hsd17b4 or Ehhadh | -
ACACTTMTDp: acetyl-CoA C-acyltransferase (trimethyltridecanoyl-CoA) | CoA + 3-oxo-(4r,8r,12r)-trimethyl-tridecanoyl coenzyme a → acetyl-coa + (2r,6r,10r)-trimethyl-hendecanoyl coenzyme a | peroxisome | - | LOC100754813 or LOC100753943 | -
AMACRTMHDp: alpha-Methylacyl-CoA racemase (trimethyl-tridecanoyl-CoA) | (2r,6r,10r)-trimethyl-hendecanoyl coenzyme a ⇌ (2s,6r,10r)-trimethyl-hendecanoyl coenzyme a | peroxisome | - | LOC100758278 | -
ACOADTMHDp: acyl-CoA oxidase (trimethyl-tridecanoyl-CoA) | o2 + (2s,6r,10r)-trimethyl-hendecanoyl coenzyme a → hydrogen peroxide + (2s,6r,10r)-trimethyl-(2e)-hendecenoyl-coa | peroxisome | - | Acox3 | -
3HADTMHDp: 3-hydroxyacyl-CoA dehydratase (trimethyl-tridecanoyl-CoA) | h2o + (2s,6r,10r)-trimethyl-(2e)-hendecenoyl-coa ⇌ 3(r)-hydroxy-(2s,6r,10)-trimethyl-hendecanoyl-coa | peroxisome | - | Hsd17b4 or Ehhadh | -
3HDHTMHDp: 3-hydroxyacyl-CoA dehydrogenase (trimethyl-tridecanoyl-CoA) | NAD+ + 3(r)-hydroxy-(2s,6r,10)-trimethyl-hendecanoyl-coa → H+ + NADH + 3-oxo-(2s,6r,10r)-trimethyl-hendecanoyl-coa | peroxisome | - | Hsd17b4 or Ehhadh | -
PCACTTMTDp: propanoyl-CoA C-acyltransferase (trimethyltridecanoyl-CoA) | CoA + 3-oxo-(2s,6r,10r)-trimethyl-hendecanoyl-coa → 4,8 dimethylnonanoyl-coa + propanoyl-coa | peroxisome | - | Scp2 or Scp2d1 | -
RE3093X: 3-Hydroxyacyl Coenzyme A Dehydrogenase | NAD+ + 3(r)-hydroxy-(2s,6r,10)-trimethyl-hendecanoyl coenzyme a ⇌ H+ + NADH + 3-oxo-(2s,6r,10r)-trimethyl-hendecanoyl-coa | peroxisome | - | Hsd17b4 or Ehhadh | -
RE3089X: Acyl Coenzyme A Oxidase | o2 + (2s,6r,10r)-trimethyl-hendecanoyl coenzyme a → hydrogen peroxide + (2s,6r,10r)-trimethyl-2e-hendecenoyl coenzyme a | peroxisome | - | Acox3 or Acox1 | -
RE3092X: Enoyl Coenzyme A Hydratase | h2o + (2s,6r,10r)-trimethyl-2e-hendecenoyl coenzyme a ⇌ 3(r)-hydroxy-(2s,6r,10)-trimethyl-hendecanoyl coenzyme a | peroxisome | - | Ehhadh | -
RE3082X: 3-Hydroxyacyl Coenzyme A Dehydrogenase | NAD+ + 3(r)-hydroxy-pristanoyl-coa ⇌ H+ + NADH + 3-oxopristanoyl coenzyme a | peroxisome | - | Hsd17b4 or Ehhadh | -
HMR_3505: 4, 8, 12-Trimethyltridecanoyl Coenzyme A:Propanoyl Coenzyme A C2-4, 8, 12-Trimethyltridecanoyltransferase | CoA + 3-oxopristanoyl coenzyme a → propanoyl-coa + 4,8,12-Trimethyltridecanoyl-CoA | peroxisome | - | LOC100754813 or Myo5b | -
ACOATE100: acyl-CoA thioesterase (C10:0) | h2o + decanoyl-coa (n-c10:0coa) → H+ + CoA + decanoate (n-c10:0) | cytosol | - | Acot7 or Acot13 or Them4 | -
FACOAL100i: fatty-acid--CoA ligase (n-C10:0) | atp c10h12n5o13p3 + CoA + decanoate (n-c10:0) → amp c10h12n5o7p + diphosphate + decanoyl-coa (n-c10:0coa) | cytosol | - | Acsl1 or Acsl3 | -
ACOATE1813p: peroxisomal acyl-CoA thioesterase (C18:13) | h2o + linoleic coenzyme a → H+ + CoA + Linoleic Acid | peroxisome | - | Them5 or LOC100773433 | -
FACOAL1821x: fatty-acid--CoA ligase (n-C18:21) | CoA + atp c10h12n5o13p3 + Linoleic Acid → diphosphate + amp c10h12n5o7p + linoleic coenzyme a | peroxisome | - | Acsl1 or Acsl3 or Acsl4 or Acsl5 or Acsl6 or Acsbg1 or Acsbg2 or LOC100773414 | -
RE1516X | FAD + linoleic coenzyme a ⇌ FADH2 + trans,cis,cis-2,9,12-octadecatrienoyl coenzyme a | peroxisome | - | Acox1 or Acox3 | -
RE1523X: 3-hydroxyacyl-CoA dehydratase (n-6,C18:2) | h2o + trans,cis,cis-2,9,12-octadecatrienoyl coenzyme a ⇌ (3S)-3-Hydroxylinoleoyl-CoA | peroxisome | - | Hsd17b4 or Ehhadh | -
RE0512X: 3-hydroxyacyl-CoA dehydrogenase (n-6,C18:2) | NAD+ + (3S)-3-Hydroxylinoleoyl-CoA → H+ + NADH + 3-oxolinoleoyl-coa; 3-oxo-(9z,12z)-9,12-octadecadienoyl coa | peroxisome | - | Hsd17b4 or Ehhadh | -
RE1531X: acetyl-CoA C-acyltransferase (n-6,C18:2) | CoA + 3-oxolinoleoyl-coa; 3-oxo-(9z,12z)-9,12-octadecadienoyl coa → acetyl-coa + cis,cis-palmito-7,10-dienoyl coenzyme a | peroxisome | - | LOC100754813 or LOC100753943 | -
RE1517X | FAD + cis,cis-palmito-7,10-dienoyl coenzyme a ⇌ FADH2 + trans,cis,cis-2,7,10-hexadecatrienoyl-coa | peroxisome | - | Acox1 or Acox3 | -
RE1522X: 3-hydroxyacyl-CoA dehydratase (n-6,C16:2) | h2o + trans,cis,cis-2,7,10-hexadecatrienoyl-coa ⇌ (3S)-3-Hydroxy-cis,cis-palmito-7,10-dienoyl-CoA | peroxisome | - | Hsd17b4 or Ehhadh | -
RE1525X: 3-hydroxyacyl-CoA dehydrogenase (n-6,C16:2) | NAD+ + (3S)-3-Hydroxy-cis,cis-palmito-7,10-dienoyl-CoA → H+ + NADH + 3-oxo-(7Z,10Z)-hexadecadienoyl-CoA | peroxisome | - | Hsd17b4 or Ehhadh | -
RE1532X: acetyl-CoA C-acyltransferase (n-6,C16:2) | CoA + 3-oxo-(7Z,10Z)-hexadecadienoyl-CoA → acetyl-coa + cis,cis-myristo-5,8-dienoyl coenzyme a | peroxisome | - | LOC100754813 or LOC100753943 | -
ACOATE1832p: peroxisomal acyl-CoA thioesterase (C18:32) | h2o + (9Z,12Z,15Z-Octadecatrienoyl) coenzyme A → H+ + CoA + alpha-linolenate | peroxisome | - | Them5 or LOC100773433 | -
FACOAL1832x: fatty-acid--CoA ligase (n-C18:32) | CoA + atp c10h12n5o13p3 + alpha-linolenate → diphosphate + amp c10h12n5o7p + (9Z,12Z,15Z-Octadecatrienoyl) coenzyme A | peroxisome | - | Acsl1 or Acsl3 or Acsl4 or Acsl5 or Acsl6 or Acsbg1 or Acsbg2 or LOC100773414 | -
ACOATE2031p: peroxisomal acyl-CoA thioesterase (C20:31) | h2o + dihomo-gamma-linolenyl coenzyme a → H+ + CoA + dihomo-gamma-linolenic acid (n-6) | peroxisome | - | Them5 or LOC100773433 | -
FACOAL203x: fatty-acid--CoA ligase (n-C20:3) | CoA + atp c10h12n5o13p3 + dihomo-gamma-linolenic acid (n-6) → diphosphate + amp c10h12n5o7p + dihomo-gamma-linolenyl coenzyme a | peroxisome | - | Acsl1 or Acsl3 or Acsl4 or Acsl5 or Acsl6 or Acsbg2 or LOC100773414 | -
ACOATE80: acyl-CoA thioesterase (C8:0) | h2o + octenoyl coenzyme a → H+ + CoA + octanoate (n-c8:0) | cytosol | - | Acot7 or Acot13 | -
FACOAL80i: fatty-acid--CoA ligase (octanoate) | atp c10h12n5o13p3 + CoA + octanoate (n-c8:0) → amp c10h12n5o7p + diphosphate + octenoyl coenzyme a | cytosol | - | LOC100767739 or LOC100767354 or Acsm3 or Acsf2 | -
AMACRPRISTp: alpha-Methylacyl-CoA racemase (pristanoyl-CoA) | pristanoyl-coa; 2,6,10,14-tetramethylpentadecanoyl-coa ⇌ (2s)-pristanoyl coenzyme a | peroxisome | - | LOC100758278 | -
RE2759X: Alpha-Methylacyl Coenzyme A Racemase | (2s)-pristanoyl coenzyme a ⇌ (2r)-pristanoyl coenzyme a | peroxisome | - | LOC100758278 | -
HMR_3491: Alpha-Methylacyl Coenzyme A Racemase | (2r)-pristanoyl coenzyme a ⇌ pristanoyl-coa; 2,6,10,14-tetramethylpentadecanoyl-coa | peroxisome | - | LOC100758278 | -
RE3086X: acyl-CoA oxidase (pristanoyl-CoA) | o2 + (2s)-pristanoyl coenzyme a → hydrogen peroxide + trans-2,3-dehydropristanoyl coenzyme a | peroxisome | - | Acox3 or Acox1 | -
DESAT14_9: Desaturation of Myristic Acid to 9-Tetradecenoic Acid | H+ + NADH + o2 + tetradecanoyl-coa (n-c14:0coa) → 2 h2o + NAD+ + tetradecenoyl coenzyme a (n-c14:1) | cytosol | - | Fads2 | -
TTDCEAc: Hydrolysis of Fatty Acyl Coenzyme A (14:1) | h2o + tetradecenoyl coenzyme a (n-c14:1) → H+ + CoA + 9e-tetradecenoic acid (n-c14:1) | cytosol | - | LOC100761464 | -
HMR_0200: Long-Chain-Fatty-Acid Coenzyme A Ligase | atp c10h12n5o13p3 + CoA + 9e-tetradecenoic acid (n-c14:1) ⇌ amp c10h12n5o7p + diphosphate + 9e-tetradecenoyl coenzyme a | cytosol | - | Acsl4 or Acsbg1 or Acsl3 or Acsbg2 or Slc27a2 or Acsl1 or Acsl6 or Acsl5 | -
HMR_0201: Palmitoyl Coenzyme A Hydrolase | h2o + 9e-tetradecenoyl coenzyme a → H+ + CoA + 9e-tetradecenoic acid (n-c14:1) | cytosol | - | LOC100753222 or LOC100753824 or Acot7 or Baat or LOC100756541 or Them5 or Them4 or LOC100772859 or LOC100773433 or LOC118238884 | -
ETF: electron transfer flavoprotein | FADH2 + electron transfer flavoprotein oxidized → FAD + electron transfer flavoprotein reduced | mitochondrion | - | Etfa and Etfb | -
ETFQO: Electron transfer flavoprotein-ubiquinone oxidoreductase | ubiquinone-10 + electron transfer flavoprotein reduced → ubiquinol-10 + electron transfer flavoprotein oxidized | mitochondrion | - | Etfdh | -
FACOAL120i: fatty-acid--CoA ligase (n-C12:0) | atp c10h12n5o13p3 + CoA + dodecanoate (n-c12:0) → amp c10h12n5o7p + diphosphate + dodecanoyl-coa (n-c12:0coa) | cytosol | - | Acsl1 or Acsl3 | -
HMR_0189: acyl-CoA thioesterase (C12:0) | h2o + dodecanoyl-coa (n-c12:0coa) → H+ + CoA + dodecanoate (n-c12:0) | cytosol | - | Acot7 or Acot11 or Acot13 or LOC100773433 | -
FACOAL140i: fatty-acid--CoA ligase (tetradecanoate) | atp c10h12n5o13p3 + CoA + tetradecanoate (n-c14:0) → amp c10h12n5o7p + diphosphate + tetradecanoyl-coa (n-c14:0coa) | cytosol | - | Acsl3 | -
HMR_0197: acyl-CoA thioesterase (C14:0) | h2o + tetradecanoyl-coa (n-c14:0coa) → H+ + CoA + tetradecanoate (n-c14:0) | cytosol | - | Acot7 or Acot11 or Acot13 or LOC100773433 | -
HMR_2282: Stearoyl Coenzyme A 9-Desaturase | H+ + o2 + NADPH + tetradecanoyl-coa (n-c14:0coa) → 2 h2o + NADP+ + cis-7-tetradecenoyl-CoA | cytosol | - | LOC100750890 or Scd5 | -
HMR_0204: Long-Chain-Fatty-Acid Coenzyme A Ligase | atp c10h12n5o13p3 + CoA + 7z-tetradecenoic acid ⇌ amp c10h12n5o7p + diphosphate + cis-7-tetradecenoyl-CoA | cytosol | - | Acsl4 or Acsbg1 or Acsl3 or Acsbg2 or Slc27a2 or Acsl1 or Acsl6 or Acsl5 | -
HMR_0206: Palmitoyl Coenzyme A Hydrolase | h2o + cis-7-tetradecenoyl-CoA → H+ + CoA + 7z-tetradecenoic acid | cytosol | - | LOC100763447 or LOC100753824 or Acot7 or Baat or LOC100756541 or Them5 or Them4 or LOC100772859 or LOC100773433 or LOC118238884 | -
HMR_2284: Stearoyl Coenzyme A 9-Desaturase | H+ + o2 + NADPH + tetradecanoyl-coa (n-c14:0coa) → 2 h2o + NADP+ + (5Z)-tetradecenoyl-CoA(4-) | cytosol | - | LOC100750890 or Scd5 | -
HMR_0209: Long-Chain-Fatty-Acid Coenzyme A Ligase | atp c10h12n5o13p3 + CoA + 5z-tetradecenoic acid ⇌ amp c10h12n5o7p + diphosphate + (5Z)-tetradecenoyl-CoA(4-) | cytosol | - | Acsl4 or Acsbg1 or Acsl3 or Acsbg2 or Slc27a2 or Acsl1 or Acsl6 or Acsl5 | -
HMR_0210: Palmitoyl Coenzyme A Hydrolase | h2o + (5Z)-tetradecenoyl-CoA(4-) → H+ + CoA + 5z-tetradecenoic acid | cytosol | - | LOC100753222 or LOC100753824 or Acot7 or Baat or LOC100756541 or Them5 or Them4 or LOC100772859 or LOC100773433 or LOC118238884 | -
FACOAL1821: fatty-acid--CoA ligase | atp c10h12n5o13p3 + CoA + Linoleic Acid → amp c10h12n5o7p + diphosphate + linoleic coenzyme a | cytosol | 6.2.1.3 | Acsl1 or Acsl3 or Acsbg1 or Acsl4 or Acsl6 or LOC100772169 or Acsbg2 or Acsl5 or LOC100773414 or Slc27a3 | -
HMR_0398: acyl-CoA thioesterase (C18:13) | h2o + linoleic coenzyme a → H+ + CoA + Linoleic Acid | cytosol | - | Acot7 or Acot11 or Acot13 or LOC100773433 | -
HMR_2368: Linoleoyl Coenzyme A, Ferrocytochrome B5:Oxygen Oxidoreductase (6, 7 Cis-Dehydrogenating) | H+ + o2 + NADPH + linoleic coenzyme a → 2 h2o + NADP+ + gamma-linolenoyl-coa | cytosol | - | Fads2 or Fads1 or Fads3 | -
HMR_0402: acyl-CoA thioesterase (C18:31) | h2o + gamma-linolenoyl-coa → H+ + CoA + gamma-linolenic acid | cytosol | - | Acot7 or Acot11 or Acot13 or LOC100773433 | -
FACOAL1831: fatty-acid--CoA ligase | atp c10h12n5o13p3 + CoA + gamma-linolenic acid → amp c10h12n5o7p + diphosphate + gamma-linolenoyl-coa | cytosol | - | Acsl1 or Acsl3 or Acsbg1 or Acsl4 or Acsl6 or LOC100772169 or Acsbg2 or Acsl5 or LOC100773414 or Slc27a3 | -
FACOAL203: fatty-acid--CoA ligase | atp c10h12n5o13p3 + CoA + dihomo-gamma-linolenic acid (n-6) → amp c10h12n5o7p + diphosphate + dihomo-gamma-linolenyl coenzyme a | cytosol | - | Acsl1 or Acsl3 or Acsl4 or Acsl5 or Acsl6 or Acsbg2 or LOC100773414 | -
HMR_0406: acyl-CoA thioesterase (C20:31) | h2o + dihomo-gamma-linolenyl coenzyme a → H+ + CoA + dihomo-gamma-linolenic acid (n-6) | cytosol | - | Acot7 or Acot11 or Acot13 or LOC100773433 | -
HMR_2380: HMR 2380 | H+ + o2 + NADPH + dihomo-gamma-linolenyl coenzyme a → 2 h2o + NADP+ + c20:4-coa | cytosol | - | Fads2 or Fads1 or Fads3 | -
HMR_0410: acyl-CoA thioesterase (C20:4) | h2o + c20:4-coa → H+ + CoA + arachidonic acid | cytosol | - | Acot7 or Acot11 or Acot13 or LOC100773433 | -
FACOAL204: fatty-acid--CoA ligase | atp c10h12n5o13p3 + CoA + arachidonic acid → amp c10h12n5o7p + diphosphate + c20:4-coa | cytosol | 6.2.1.15 | Acsl1 or Acsl5 or Acsl6 | -
FACOAL2251: fatty-acid--CoA ligase | atp c10h12n5o13p3 + CoA + docosa-4,7,10,13,16-pentaenoic acid (n-6) → amp c10h12n5o7p + diphosphate + docosa-4,7,10,13,16-pentaenoyl coenzyme a | cytosol | - | Acsl1 or Acsl3 or Slc27a2 or Slc27a2 or Acsl4 or Acsl6 or LOC100772169 or Acsbg2 or Acsl5 or LOC100773414 | -
HMR_0426: Palmitoyl Coenzyme A Hydrolase | h2o + docosa-4,7,10,13,16-pentaenoyl coenzyme a → H+ + CoA + docosa-4,7,10,13,16-pentaenoic acid (n-6) | cytosol | - | LOC100753222 or LOC100753824 or Acot7 or Baat or LOC100756541 or Them5 or Them4 or LOC100772859 or LOC100773433 or LOC118238884 | -
FACOAL226: fatty-acid--CoA ligase | atp c10h12n5o13p3 + CoA + cervonic acid, c22:6 n-3 → amp c10h12n5o7p + diphosphate + cervonyl coenzyme a | cytosol | - | Acsl3 or Acsl1 | -
HMR_0378: acyl-coenzyme A thioesterase (n-C22:6CoA) | h2o + cervonyl coenzyme a → H+ + CoA + cervonic acid, c22:6 n-3 | cytosol | - | Acot7 or Acot11 or Acot13 or LOC100773433 | -
FACOAL244_1: fatty-acid--CoA ligase | atp c10h12n5o13p3 + CoA + tetracosatetraenoic acid n-6 → amp c10h12n5o7p + diphosphate + tetracosatetraenoyl coenzyme a | cytosol | - | Slc27a1 or Slc27a2 or Slc27a3 or Slc27a4 or Slc27a5 or Slc27a6 | -
HMR_0418: Palmitoyl Coenzyme A Hydrolase | h2o + tetracosatetraenoyl coenzyme a → H+ + CoA + tetracosatetraenoic acid n-6 | cytosol | - | LOC100753222 or LOC100753824 or Acot7 or Baat or LOC100756541 or Them5 or Them4 or LOC100772859 or LOC100773433 or LOC118238884 | -
FACOAL245_1: fatty-acid--CoA ligase | atp c10h12n5o13p3 + CoA + tetracosapentaenoic acid, n-6 → amp c10h12n5o7p + diphosphate + tetracosapentaenoyl coenzyme a, n-6 | cytosol | - | Slc27a1 or Slc27a2 or Slc27a3 or Slc27a4 or Slc27a5 or Slc27a6 | -
HMR_0422: Palmitoyl Coenzyme A Hydrolase | h2o + tetracosapentaenoyl coenzyme a, n-6 → H+ + CoA + tetracosapentaenoic acid, n-6 | cytosol | - | LOC100753222 or LOC100753824 or Acot7 or Baat or LOC100756541 or Them5 or Them4 or LOC100772859 or LOC100773433 or LOC118238884 | -
FACOAL245_2: fatty-acid--CoA ligase | atp c10h12n5o13p3 + CoA + tetracosapentaenoic acid, n-3 → amp c10h12n5o7p + diphosphate + tetracosapentaenoyl coenzyme a, n-3 | cytosol | - | Slc27a1 or Slc27a2 or Slc27a3 or Slc27a4 or Slc27a5 or Slc27a6 | -
HMR_0370: Palmitoyl Coenzyme A Hydrolase | h2o + tetracosapentaenoyl coenzyme a, n-3 → H+ + CoA + tetracosapentaenoic acid, n-3 | cytosol | - | LOC100753222 or LOC100753824 or Acot7 or Baat or LOC100756541 or Them5 or Them4 or LOC100772859 or LOC100773433 or LOC118238884 | -
FACOAL246_1: fatty-acid--CoA ligase | atp c10h12n5o13p3 + CoA + tetracosahexaenoic acid, n-3 → amp c10h12n5o7p + diphosphate + tetracosahexaenoyl coenzyme a | cytosol | - | Slc27a1 or Slc27a2 or Slc27a3 or Slc27a4 or Slc27a5 or Slc27a6 | -
HMR_0374: Palmitoyl Coenzyme A Hydrolase | h2o + tetracosahexaenoyl coenzyme a → H+ + CoA + tetracosahexaenoic acid, n-3 | cytosol | - | LOC100753222 or LOC100753824 or Acot7 or Baat or LOC100756541 or Them5 or Them4 or LOC100772859 or LOC100773433 or LOC118238884 | -
FAOXC16Brx: Fatty Acid Activation (C16Br), Peroxisomal | CoA + atp c10h12n5o13p3 + phytanic acid → diphosphate + amp c10h12n5o7p + phytanoyl-coa(4-) | peroxisome | 6.2.1.24 | Slc27a2 or Acsl1 | -
PHYHx: Phytanoyl-CoA dioxygenase, peroxisomal | o2 + 2-oxoglutarate + phytanoyl-coa(4-) → co2 + succinate + 2-hydroxyphytanoyl-coa | peroxisome | 1.14.11.18 | Phyh | -
HPCLx: 2-Hydroxyphytanoyl Coenzyme A Lyase | 2-hydroxyphytanoyl-coa → formyl-coa(4-) + pristanal c | peroxisome | 4.1.2 | Hacl1 | -
RE3076X: aldehyde dehydrogenase (pristanal, NAD) | h2o + NAD+ + pristanal c ⇌ 2 H+ + NADH + pristanic acid | peroxisome | - | - | -
PTE4x: peroxisomal acyl-CoA thioesterase | h2o + phytanoyl-coa(4-) → H+ + CoA + phytanic acid | peroxisome | - | Acot6 | -
HMR_0241: Long-Chain-Fatty-Acid Coenzyme A Ligase | atp c10h12n5o13p3 + CoA + 10z-heptadecenoic acid ⇌ amp c10h12n5o7p + diphosphate + 10z-heptadecenoyl coenzyme a | cytosol | - | Acsl4 or Acsbg1 or Acsl3 or Acsbg2 or Slc27a2 or Acsl1 or Acsl6 or Acsl5 | -
HMR_0242: Palmitoyl Coenzyme A Hydrolase | h2o + 10z-heptadecenoyl coenzyme a → H+ + CoA + 10z-heptadecenoic acid | cytosol | - | LOC100753222 or LOC100753824 or Acot7 or Baat or LOC100756541 or Them5 or Them4 or LOC100772859 or LOC100773433 or LOC118238884 | -
HMR_0245: Long-Chain-Fatty-Acid Coenzyme A Ligase | atp c10h12n5o13p3 + CoA + 9z-heptadecenoic acid ⇌ amp c10h12n5o7p + diphosphate + 9z-heptadecenoyl coenzyme a | cytosol | - | Acsl4 or Acsbg1 or Acsl3 or Acsbg2 or Slc27a2 or Acsl1 or Acsl6 or Acsl5 | -
HMR_0246: Palmitoyl Coenzyme A Hydrolase | h2o + 9z-heptadecenoyl coenzyme a → H+ + CoA + 9z-heptadecenoic acid | cytosol | - | LOC100753222 or LOC100753824 or Acot7 or Baat or LOC100756541 or Them5 or Them4 or LOC100772859 or LOC100773433 or LOC118238884 | -
HMR_0327: Long-Chain-Fatty-Acid Coenzyme A Ligase | atp c10h12n5o13p3 + CoA + tricosanoic acid ⇌ amp c10h12n5o7p + diphosphate + tricosanoyl coenzyme a | cytosol | - | Acsl4 or Acsbg1 or Acsl3 or Acsbg2 or Slc27a2 or Acsl1 or Acsl6 or Acsl5 | -
HMR_0328: Palmitoyl Coenzyme A Hydrolase | h2o + tricosanoyl coenzyme a → H+ + CoA + tricosanoic acid | cytosol | - | LOC100753222 or LOC100753824 or Acot7 or Baat or LOC100756541 or Them5 or Them4 or LOC100772859 or LOC100773433 or LOC118238884 | -
HMR_0429: Long-Chain-Fatty-Acid Coenzyme A Ligase | atp c10h12n5o13p3 + CoA + 11z,14z-eicosadienoic acid ⇌ amp c10h12n5o7p + diphosphate + cis,cis-11,14-eicosadienoyl-coa | cytosol | - | Acsl4 or Acsbg1 or Acsl3 or Acsbg2 or Slc27a2 or Acsl1 or Acsl6 or Acsl5 | -
HMR_0430: Palmitoyl Coenzyme A Hydrolase | h2o + cis,cis-11,14-eicosadienoyl-coa → H+ + CoA + 11z,14z-eicosadienoic acid | cytosol | - | LOC100753222 or LOC100753824 or Acot7 or Baat or LOC100756541 or Them5 or Them4 or LOC100772859 or LOC100773433 or LOC118238884 | -